One subsystem of Gemmata_massiliana (AuReMe/HoloInteract), a genome-scale metabolic model of Gemmata massiliana: 6 reactions and 7 genes.

- L-aspartate 4-semialdehyde + phosphate + NADP+ <-> L-aspartyl-4-phosphate + NADPH + H+ in the cytosol. aspartate-semialdehyde dehydrogenase, encoded by SOIL9_RS05305.
- L-aspartate + ATP -> L-aspartyl-4-phosphate + ADP in the cytosol. aspartate kinase, encoded by SOIL9_RS19560.
- L,L-diaminopimelate <-> meso-diaminopimelate in the cytosol. diaminopimelate epimerase, encoded by SOIL9_RS20410.
- meso-diaminopimelate + H+ -> L-lysine + CO2 in the cytosol. diaminopimelate decarboxylase, encoded by SOIL9_RS32450.
- pyruvate + L-aspartate 4-semialdehyde -> (2S,4S)-4-hydroxy-2,3,4,5-tetrahydrodipicolinate + H2O + H+ in the cytosol. 4-hydroxy-tetrahydrodipicolinate synthase, encoded by (SOIL9_RS19155) or (SOIL9_RS07575).
- (2S,4S)-4-hydroxy-2,3,4,5-tetrahydrodipicolinate + NAD(P)H + H+ -> (S)-2,3,4,5-tetrahydrodipicolinate + NAD(P)+ + H2O in the cytosol. 4-hydroxy-tetrahydrodipicolinate reductase, encoded by SOIL9_RS33120.

Subsystem: L-lysine biosynthesis II